Porphyrin and chlorophyll metabolism in Lacticaseibacillus rhamnosus
Subsystem of Lactobacillus rhamnosus strain Lrh46 (Tjmoutinho/Lactobacillus), a genome-scale metabolic model of Lacticaseibacillus rhamnosus. It holds 14 reactions and 3 genes.
The model file names no subsystems; reactions are grouped by the subsystem or pathway that their identifiers have in BiGG, VMH, KEGG or MetaCyc, so a group may be only a fragment of its pathway.

1. L-Glutamate:tRNA(Glu) ligase (AMP-forming) (rxn06937_c), EC 6.1.1.17, 6.1.1.24
   ATP + L-Glutamate + tRNA-Glu -> PPi + AMP + H+ + L-Glutamyl-tRNA-Glu  (cytosol)
   Genes: 47715_._281_._peg_._2125

2. Coproporphyrinogen:oxygen oxidoreductase(decarboxylating) (rxn02303_c), EC 1.3.3.3
   O2 + 2 H+ + CoproporphyrinogenIII <-> 2 H2O + 2 CO2 + ProtoporphyrinogenIX  (cytosol)
   Genes: 47715_._281_._peg_._1792

3. protoheme ferro-lyase (protoporphyrin-forming) (rxn00224_c), EC 4.99.1.1
   Protoporphyrin + Fe2+ <-> Heme + 2 H+  (cytosol)
   Genes: 47715_._281_._peg_._3072

4. Protoporphyrinogen-IX:oxygen oxidoreductase (rxn02304_c), EC 1.3.3.4
   6 H2O + 2 Protoporphyrin -> 3 O2 + 2 ProtoporphyrinogenIX  (cytosol)

5. Uroporphyrinogen-III carboxy-lyase (rxn02288_c), EC 4.1.1.37
   4 CO2 + CoproporphyrinogenIII -> 4 H+ + UroporphyrinogenIII  (cytosol)

6. S-Adenosyl-L-methionine:uroporphyrin-III C-methyltransferase (rxn02287_c), EC 2.1.1.107
   2 S-Adenosyl-L-methionine + UroporphyrinogenIII -> 2 S-Adenosyl-homocysteine + H+ + Precorrin 2  (cytosol)

7. S-Adenosyl-L-methionine:uroporphyrin-III C-methyltransferase (rxn02774_c), EC 1.3.1.76
   NAD + Precorrin 2 -> NADH + 2 H+ + Sirohydrochlorin  (cytosol)

8. S-Adenosyl-L-methionine:uroporphyrin-III C-methyltransferase (rxn02056_c), EC 4.99.1.4
   Sirohydrochlorin + Fe2+ -> 2 H+ + Siroheme  (cytosol)

9. ATP:cobinamide Cobeta-adenosyltransferase (rxn05029_c), EC 2.5.1.17
   ATP + H+ + Cobinamide -> Triphosphate + Adenosyl cobinamide  (cytosol)

10. rxn04413 (rxn04413_c), EC 2.7.1.156
   GTP + Adenosyl cobinamide -> GDP + H+ + Adenosyl cobinamide phosphate  (cytosol)

11. Adenosyl cobinamide phosphate guanyltransferase (rxn03537_c), EC 2.7.7.62
   GTP + Adenosyl cobinamide phosphate -> PPi + H+ + Adenosylcobinamide-GDP  (cytosol)

12. Adenosylcobalamin 5'-phosphate synthase (rxn03538_c), EC 2.7.8.26
   alpha-Ribazole + Adenosylcobinamide-GDP -> H+ + GMP + Calomide  (cytosol)

13. Nicotinate-nucleotide:dimethylbenzimidazole phospho-D-ribosyltransferase (rxn02897_c), EC 2.4.2.21
   Nicotinate ribonucleotide + Dimethylbenzimidazole -> H+ + Niacin + alpha-Ribazole 5'-phosphate  (cytosol)

14. alpha-ribazole 5-phosphate phosphatase (rxn03150_c), EC 3.1.3.73
   H2O + alpha-Ribazole 5'-phosphate -> Phosphate + alpha-Ribazole  (cytosol)